Organism: Saccharomyces cerevisiae
Category: Metabolite Pathway / Metabolic

## Description
The biosynthesis of cardiolipin (CL) begins in the endoplasmic reticulum. Glycerone phosphate interacts with an NADPH resulting in the release of NADP and glycerol 3-phosphate. Glycerol 3-phosphate reacts with glycerol-3-phosphate O-acyltransferase resulting in the release of 1-acyl-sn-glycerol 3-phosphate (lysophosphatidic acid or LysoPA). The resulting compound reacts with an acyl-CoA via lysophosphatidate acyltransferase, resulting in the release of a phosphatidic acid (PA or 1,2-diacyl-sn-glycerol 3-phosphate). Phosphatidic acid is transported to the mitochondrial outer membrane. Once in, it gets transported into the mitochondrial inner membrane. The phosphatidic acid reacts with cytidine triphosphate through a phosphatidate cytidyltransferase resulting in the release of a CDP-diacylglycerol (CDP-DG). The resulting compound reacts with a glycerol 3-phosphate through a CDP-diacylglycerol-glycerol-3-phosphate 3-phosphatidyltransferase resulting in the release of cytidine monophosphate and phosphatidylglycerophosphate (PGP). PGP reacts with phosphatidylglycerophosphatase GEP4 resulting in the release of phosphatidylglycerol (PG). PG reacts with a CDP-DG through a cardiolipin synthase resulting in the release of CL and cytidine monophosphate. Cardiolipin remodelling begins with the removal of an acyl chain to form 1-monolysocardiolipin (1-MLCL) via the lipase Cld1p. This is followed by the enzyme Taz1p transferring an acyl chain from a phospholipid (e.g. phosphatidylcholine) to reform cardiolipin.

## Proteins
Glycerol-3-phosphate O-acyltransferase 2 (GPT2, P36148); Glycerol-3-phosphate O-acyltransferase 1 (SCT1, P32784); acyl-CoA:lyso-phospholipid acyltransferase (ALE1, Q08548); Probable 1-acyl-sn-glycerol-3-phosphate acyltransferase (SLC1, P33333); Lipase 4 (TGL4, P36165); Lysophosphatidic acid:oleoyl-CoA acyltransferase 1 (LOA1, Q06508); Lipase 5 (TGL5, Q12043); CDP-diacylglycerol--glycerol-3-phosphate 3-phosphatidyltransferase (PGS1, P25578); Phosphatidate cytidylyltransferase, mitochondrial (TAM41, P53230); Phosphatidylglycerophosphatase GEP4, mitochondrial (GEP4, P38812); Protein UPS1, mitochondrial (UPS1, Q05776); Mitochondrial distribution and morphology protein 34 (MDM34, P53083); Phosphatidate cytidylyltransferase (CDS1, P38221); Mitochondrial distribution and morphology protein 35 (MDM35, O60200); Maintenance of mitochondrial morphology protein 1 (MMM1, P41800); Mitochondrial distribution and morphology protein 10 (MDM10, P18409); Mitochondrial distribution and morphology protein 12 (MDM12, Q92328); Cardiolipin synthase (CMP-forming) (CRD1, Q07560); lipase Cldp1 (CENPK1137D_3078, N1P9W4); transacylase Taz1p (CENPK1137D_1833, N1NWI7)

## Metabolites
(2E)-Hexadecenoyl-CoA; 1-MLCL(0:0/16:0/16:0/16:0); 1-palmitoylglycerol 3-phosphate; 2-MLCL(16:0/16:0/16:0/0:0); CDP-DG(14:0/22:1(9Z)); CDP-DG(16:0/16:0); CL(14:0/22:1(11Z)/14:0/22:1(9Z)); Coenzyme A; Cytidine monophosphate; Cytidine triphosphate; Glycerol 3-phosphate; Glycerone phosphate; Hydrogen Ion; NADP; NADPH; PA(14:0/22:1(11Z)); PG(14:0/22:1(11Z)); PGP(14:0/22:1(11Z)); Palmityl-CoA; Phosphate; Pyrophosphate; Water

## Steps
1. Hydrogen Ion + Glycerone phosphate + NADPH => NADP + Glycerol 3-phosphate
2. (2E)-Hexadecenoyl-CoA + Glycerol 3-phosphate => Coenzyme A + 1-palmitoylglycerol 3-phosphate; catalyst: Glycerol-3-phosphate O-acyltransferase (GPT2, SCT1)
3. Palmityl-CoA + 1-palmitoylglycerol 3-phosphate => Coenzyme A + PA(14:0/22:1(11Z)); catalyst: oleoyl-CoA: lysophosphatidate acyltransferase (LOA1, ALE1, TGL4, SLC1, TGL5)
4. Transport: PA(14:0/22:1(11Z)) [Mitochondrial Outer Membrane] => PA(14:0/22:1(11Z)) [Inner Membrane]; transporter: Ups1/Mdm35p heterodimer (UPS1, MDM35)
5. Transport: PA(14:0/22:1(11Z)) [Endoplasmic Reticulum] => PA(14:0/22:1(11Z)) [Mitochondrial Outer Membrane]; transporter: ERMES COMPLEX (MMM1, MDM12, MDM10, MDM34)
6. PA(14:0/22:1(11Z)) + Cytidine triphosphate + Hydrogen Ion => Pyrophosphate + CDP-DG(16:0/16:0); catalyst: Phosphatidate cytidylyltransferase (CDS1, TAM41); EC 2.7.7.41
7. Glycerol 3-phosphate + CDP-DG(16:0/16:0) => Cytidine monophosphate + PGP(14:0/22:1(11Z)) + Hydrogen Ion; catalyst: CDP-diacylglycerol--glycerol-3-phosphate 3-phosphatidyltransferase (PGS1); EC 2.7.8.5
8. Water + PGP(14:0/22:1(11Z)) => PG(14:0/22:1(11Z)) + Phosphate; catalyst: Phosphatidylglycerophosphatase GEP4, mitochondrial (GEP4); EC 3.1.3.27
9. PG(14:0/22:1(11Z)) + CDP-DG(14:0/22:1(9Z)) => Cytidine monophosphate + CL(14:0/22:1(11Z)/14:0/22:1(9Z)) + Hydrogen Ion; catalyst: Cardiolipin synthase (CMP-forming) (CRD1); EC 2.7.8.41
10. CL(14:0/22:1(11Z)/14:0/22:1(9Z)) => CL(14:0/22:1(11Z)/14:0/22:1(9Z)) (the change is not specified)
11. CL(14:0/22:1(11Z)/14:0/22:1(9Z)) => 1-MLCL(0:0/16:0/16:0/16:0); catalyst: lipase Cldp1 (CENPK1137D_3078)
12. 1-MLCL(0:0/16:0/16:0/16:0) => 2-MLCL(16:0/16:0/16:0/0:0)
13. 2-MLCL(16:0/16:0/16:0/0:0) => 2-MLCL(16:0/16:0/16:0/0:0) (the change is not specified)
14. 2-MLCL(16:0/16:0/16:0/0:0) => CL(14:0/22:1(11Z)/14:0/22:1(9Z)); catalyst: transacylase Taz1p (CENPK1137D_1833)

## References
PMID 8196651, PMID 7961476, PMID 15210723, PMID 7476212, PMID 8789261, PMID 9169874, PMID 11544256, PMID 8196765, PMID 24374639, PMID 7608137, PMID 1332308, PMID 8972579, PMID 8203164

Pathway: Cardiolipin Biosynthesis CL(14:0/22:1(11Z)/14:0/22:1(9Z)) (SMP0008462, PW009320)